Geraniol degradation in Limosilactobacillus reuteri
Subsystem of Lactobacillus reuteri strain TMW1.112 (Tjmoutinho/Lactobacillus), a genome-scale metabolic model of Limosilactobacillus reuteri. It holds 4 reactions and 2 genes.
The model file names no subsystems; reactions are grouped by the subsystem or pathway that their identifiers have in BiGG, VMH, KEGG or MetaCyc, so a group may be only a fragment of its pathway.

reaction | equation | compartment | EC | gene rule | PMID
rxn07875 | H2O + NAD + Geranial <-> NADH + 2 H+ + Geranic acid | cytosol | 1.2.1.-, 1.2.1.86 | 1598__SBML_DOT\SBML_DOT__peg_._836 | -
rxn07876 | H2O + NAD + (R)-(+)-Citronellal <-> NADH + 2 H+ + Citronellate | cytosol | 1.2.1.- | 1598__SBML_DOT\SBML_DOT__peg_._836 | -
rxn07885 | H2O + NAD + (S)-(-)-Citronellal <-> NADH + 2 H+ + Citronellate | cytosol | 1.2.1.- | 1598__SBML_DOT\SBML_DOT__peg_._836 | -
3-hydroxy-5-methylhex-4-enoyl-CoA:NAD+ oxidoreductase | NAD + 3-Hydroxy-5-methylhex-4-enoyl-CoA <-> NADH + H+ + 5-Methyl-3-oxo-4-hexenoyl-CoA | cytosol | 1.1.1.35 | 1598__SBML_DOT\SBML_DOT__peg_._29 | -

Genes: 1598__SBML_DOT\SBML_DOT__peg_._836, 1598__SBML_DOT\SBML_DOT__peg_._29